One subsystem of Shewanella_putrefaciens_CN-32_SEED_model (yw595/SEED), a genome-scale metabolic model of Shewanella putrefaciens: 8 reactions and 4 genes.

reaction | equation | compartment | EC | gene rule | PMID
GTP 7,8-8,9-dihydrolase | H2O + GTP → Formamidopyrimidine nucleoside triphosphate | cytosol | 3.5.4.16 | peg.405 | -
Formamidopyrimidine nucleoside triphosphate 7,8-8,9-dihydrolase | H2O + Formamidopyrimidine nucleoside triphosphate ⇌ Formate + H+ + 2,5-Diaminopyrimidine nucleoside triphosphate | cytosol | 3.5.4.16 | peg.405 | -
GTP 7,8-8,9-dihydrolase | 2,5-Diaminopyrimidine nucleoside triphosphate ⇌ 2,5-Diamino-6-(5'-triphosphoryl-3',4'-trihydroxy-2'-oxopentyl)- amino-4-oxopyrimidine | cytosol | 3.5.4.16 | peg.405 | -
2-Amino-4-hydroxy-6-(erythro-1,2,3-trihydroxypropyl) | 2,5-Diamino-6-(5'-triphosphoryl-3',4'-trihydroxy-2'-oxopentyl)- amino-4-oxopyrimidine → H2O + 7,8-Dihydroneopterin 3'-triphosphate | cytosol | 3.5.4.16 | peg.405 | -
NADH:6,7-dihydropteridine oxidoreductase | NADH + H+ + Dihydrobiopterin ⇌ NAD + Tetrahydrobiopterin | cytosol | 1.5.1.34 | peg.2793 | -
NADPH:6,7-dihydropteridine oxidoreductase | NADPH + H+ + Dihydrobiopterin ⇌ NADP + Tetrahydrobiopterin | cytosol | 1.5.1.34 | peg.2793 | -
L-phenylalanine,tetrahydrobiopterin:oxygen | O2 + L-Phenylalanine + Tetrahydrobiopterin → L-Tyrosine + 4a-Hydroxytetrahydrobiopterin | cytosol | 1.14.16.1 | peg.1262 | -
4a-hydroxytetrahydrobiopterin hydro-lyase | 4a-Hydroxytetrahydrobiopterin ⇌ H2O + Dihydrobiopterin | cytosol | 4.2.1.96 | peg.1263 | -

Genes: peg.405, peg.2793, peg.1263, peg.1262

Subsystem: Pterin biosynthesis